Sphingolipid metabolism in Gardnerella vaginalis
Subsystem of 2702.502 (emmamglass/bacterialvaginosis_interactions), a genome-scale metabolic model of Gardnerella vaginalis. It holds 5 reactions and 2 genes.
The model file names no subsystems; reactions are grouped by the subsystem or pathway that their identifiers have in BiGG, VMH, KEGG or MetaCyc, so a group may be only a fragment of its pathway.
Gene identifiers with a prefix, such as vir:X953_15095, appear to be sequence matches in KEGG and can belong to other species.

- Sulfatide + H2O <-> Sulfate + H+ + Cerebroside in the cytosol. Sulfatide sulfohydrolase (EC 3.1.6.1, 3.1.6.8), encoded by vir:X953_15095.
- Cerebroside + 5-acetamido-3,5-dideoxy-D-glycero-beta-D-galacto-non-2-ulopyranosonate <-> GM4 + H2O in the cytosol. Acylneuraminyl hydrolase (EC 3.2.1.18), encoded by gvh:HMPREF9231_0063.
- L-Serine + H+ + Palmitoyl-CoA <-> 3-Dehydrosphinganine + CoA + CO2 in the cytosol. Palmitoyl-CoA:L-serine C-palmitoyltransferase (decarboxylating) (EC 2.3.1.50), no gene assigned.
- Sphinganine + NADP <-> NADPH + H+ + 3-Dehydrosphinganine in the cytosol. Sphinganine:NADP+ 3-oxidoreductase (EC 1.1.1.102), no gene assigned.
- Sphinganine + ATP <-> ADP + H+ + Sphinganine 1-phosphate in the cytosol. ATP:sphinganine 1-phosphotransferase (EC 2.7.1.91), no gene assigned.

Genes: gvh:HMPREF9231_0063, vir:X953_15095